Path2Models BMID000000140663: Retinol metabolism
Organism: Mycobacterium tuberculosis H37Rv
2 reactions and 5 genes.
The model assigns no subsystems; reactions are grouped by the KEGG pathway of their KEGG reaction, so a group may be only a fragment of its pathway. Arrows are two-way because the pipeline did not curate directions.

1. retinol:NAD+ oxidoreductase (MNXR4592_i), EC 1.1.1.1, 1.1.1.105
   H(+) + NADH(2-) + retinal ⇌ all-trans-retinol + NAD(+)  (intracellular)
   Genes: adhE1 [Rv0162c] or adhB [Rv0761c] or adh [Rv1530] or adhA [Rv1862] or adhD [Rv3086]

2. retinol: NADP+ oxidoreductase (MNXR4593_i), EC 1.1.1.-, 1.1.1.105, 1.1.1.300
   H(+) + retinal + NADPH ⇌ all-trans-retinol + NADP(+)  (intracellular)
   Genes: adhE1 [Rv0162c] or adhB [Rv0761c] or adh [Rv1530] or adhA [Rv1862] or adhD [Rv3086]

Genes: adhE1, adhB, adh, adhA, adhD